Nitrogen metabolism in Saccharomyces cerevisiae S288C
Subsystem of imm904_new (hongzhonglu/Unified_Yeast_GEMs_Database), a genome-scale metabolic model of Saccharomyces cerevisiae S288C. It holds 3 reactions and 4 genes.
The model file names no subsystems; reactions are grouped by the subsystem or pathway that their identifiers have in BiGG, VMH, KEGG or MetaCyc, so a group may be only a fragment of its pathway.

reaction | equation | compartment | EC | gene rule | PMID
nitrilase | 2 H2O + Indole 3 acetonitrile -> Indole 3 acetate + Ammonium | cytosol | 3.5.5.1 | NIT1 [YIL164C] or NIT3 [YLR351C] or NIT2 [YJL126W] | -
urea carboxylase | ATP + Bicarbonate + Urea <-> ADP + Allophanate + H + Phosphate | cytosol | 6.3.4.6 | DUR12 [YBR208C] | -
allophanate hydrolase | Allophanate + H2O + 3 H -> 2 CO2 + 2 Ammonium | cytosol | 3.5.1.54 | DUR12 [YBR208C] | -